One subsystem of The Consensus Genome-Scale Metabolic Model of Yeast (hongzhonglu/digital_cell_course), a genome-scale metabolic model of Saccharomyces cerevisiae S288C: 9 reactions and 18 genes.

reaction | equation | compartment | EC | gene rule | PMID
alpha 1,2-mannosyltransferase | beta-D-mannosyldiacetylchitobiosyldiphosphodolichol + GDP-alpha-D-mannose + H+ → alpha-D-mannosyl-beta-D-mannosyldiacetylchitobiosyldiphosphodolichol + GDP | Golgi | 2.4.1.- | KTR4 [YBR199W] or KTR3 [YBR205W] or KRE2 [YDR483W] or YUR1 [YJL139C] or KTR2 [YKR061W] or KTR5 [YNL029C] or KTR1 [YOR099W] or KTR6 [YPL053C] | 14752117, 21623372, 8631921, 9020857
dolichyl-phosphate D-mannosyltransferase | dolichyl phosphate [cytoplasm] + GDP-alpha-D-mannose [cytoplasm] → dolichyl D-mannosyl phosphate [endoplasmic reticulum] + GDP [cytoplasm] + H+ [cytoplasm] | several | 2.4.1.83 | DPM1 [YPR183W] | -
dolichyl-phosphate-mannose--protein mannosyltransferase | dolichyl D-mannosyl phosphate → dolichyl phosphate + mannan | endoplasmic reticulum | 2.4.1.109 | (PMT2 [YAL023C] and PMT1 [YDL095W]) or PMT5 [YDL093W] or PMT4 [YJR143C] or PMT3 [YOR321W] | -
dolichyl beta-D-glucosyl phosphate:D-Glc-alpha-(1->3)-D-Man-alpha-(1->2)-D-Man-alpha-(1->2)-D-Man-alpha-(1->3)-[D-Man-alpha-(1->2)-D-Man-alpha-(1->3)-[D-Man-alpha-(1->2)-D-Man-alpha-(1->6)]-D-Man-alpha-(1->6)]-D-Man-beta-(1->4)-D-GlcNAc-beta-(1->4)-D-GlcNAc-diphosphodolichol alpha-1,3-glucosyltransferase | H+ + Dolichyl beta-D-glucosyl phosphate + G10598 ⇌ dolichyl phosphate + G10599 | endoplasmic reticulum | 2.4.1.265 | ALG8 [YOR067C] | -
Mannosyl-oligosaccharide glucosidase (EC 3.2.1.106) (Processing A-glucosidase I) (Glucosidase I) | H2O + G00009 ⇌ G00171 + D-glucose | endoplasmic reticulum | 3.2.1.106 | CWH41 [YGL027C] | -
Glucosidase 2 subunit alpha (EC 3.2.1.84) (Alpha-glucosidase II subunit alpha) (Glucosidase II subunit alpha) (Reversal of TOR2 lethality protein 2) | H2O + G00171 ⇌ D-glucose + G00010 | endoplasmic reticulum | 3.2.1.84 | ROT2 [YBR229C] | -
Glucosidase 2 subunit alpha (EC 3.2.1.84) (Alpha-glucosidase II subunit alpha) (Glucosidase II subunit alpha) (Reversal of TOR2 lethality protein 2) | H2O + G00010 ⇌ D-glucose + G00011 | endoplasmic reticulum | 3.2.1.84 | ROT2 [YBR229C] | -
Alpha-1,3/1,6-mannosyltransferase ALG2 (EC 2.4.1.132) (EC 2.4.1.257) (Asparagine-linked glycosylation protein 2) (GDP-Man:Man(1)GlcNAc(2)-PP-Dol alpha-1,3-mannosyltransferase) (GDP-Man:Man(1)GlcNAc(2)-PP-dolichol mannosyltransferase) (GDP-Man:Man(2)GlcNAc(2)-PP-Dol alpha-1,6-mannosyltransferase) | GDP-alpha-D-mannose + G00003 ⇌ H+ + GDP + G00004 | endoplasmic reticulum | 2.4.1.132, 2.4.1.257 | ALG2 [YGL065C] | -
GDP-D-mannose:D-Man-alpha-(1->3)-D-Man-beta-(1->4)-D-GlcNAc-beta-(1->4)-D-GlcNAc-diphosphodolichol alpha-6-mannosyltransferase | GDP-alpha-D-mannose + G00004 ⇌ H+ + GDP + G00005 | endoplasmic reticulum | 2.4.1.132, 2.4.1.257 | ALG2 [YGL065C] | -

Genes: KTR4, KTR3, KRE2, YUR1, KTR2, KTR5, KTR1, KTR6, DPM1, PMT2, PMT1, PMT5, PMT4, PMT3, ROT2, CWH41, ALG2, ALG8

Subsystem: N-glycan biosynthesis